Glycolysis/gluconeogenesis in Staphylococcus aureus subsp aureus 21189
Subsystem of AGORA2 Staphylococcus aureus subsp aureus 21189, a genome-scale metabolic model of Staphylococcus aureus subsp aureus 21189, version 2.01. It holds 33 reactions and 32 genes.

1. 6-phospho-beta-glucosidase (6PHBG), EC 3.2.1.86
   H2O + Salicin 6-phosphate => 2-(Hydroxymethyl)phenol + D-Glucose 6-phosphate  (cytosol)
   Genes: SA21189_RS04845
   MetaNetX MNXR68225

2. alpha-D-Glucose 6-phosphate ketol-isomerase (G6PI), EC 5.3.1.9
   D-Glucose 6-phosphate <=> beta-D-glucose 6-phosphate  (cytosol)
   Genes: SA21189_RS13715
   MetaNetX MNXR69084

3. beta-D-Glucose 6-phosphate ketol-isomerase (G6PI3), EC 5.3.1.9
   beta-D-glucose 6-phosphate <=> D-Fructose 6-phosphate  (cytosol)
   Genes: SA21189_RS13715
   MetaNetX MNXR82946

4. Phosphofructokinase (PFK), EC 2.7.1.11
   ATP + D-Fructose 6-phosphate => ADP + D-Fructose 1,6-bisphosphate + H+  (cytosol)
   Genes: 904725.3.1693_22.peg
   MetaNetX MNXR102507

5. Fructose-Bisphosphate Aldolase (FBA), EC 4.1.2.13
   D-Fructose 1,6-bisphosphate <=> Dihydroxyacetone phosphate + Glyceraldehyde 3-phosphate  (cytosol)
   Genes: 904725.3.1097_4.peg or 904725.3.2501_5.peg
   Rhea 14732; KEGG R01068; MetaNetX MNXR99459

6. Triose-Phosphate Isomerase (TPI), EC 5.3.1.1
   Dihydroxyacetone phosphate <=> Glyceraldehyde 3-phosphate  (cytosol)
   Genes: 904725.3.2552_45.peg
   KEGG R01015; MetaNetX MNXR104918

7. Glyceraldehyde-3-Phosphate Dehydrogenase (GAPD), EC 1.2.1.12, 1.2.1.59
   Glyceraldehyde 3-phosphate + NAD+ + phosphate <=> 3-Phospho-D-glyceroyl phosphate + H+ + NADH  (cytosol)
   Rhea 10303; KEGG R01061; MetaNetX MNXR100040

8. Acylphosphatase (ACYP), EC 3.6.1.7
   3-Phospho-D-glyceroyl phosphate + H2O => 3-Phospho-D-glycerate + H+ + phosphate  (cytosol)
   Genes: SA21189_RS14480
   KEGG R01515; MetaNetX MNXR95410

9. Phosphoglycerate Kinase (PGK), EC 2.7.2.3
   3-Phospho-D-glycerate + ATP <=> 3-Phospho-D-glyceroyl phosphate + ADP  (cytosol)
   Genes: 904725.3.2553_30.peg
   Rhea 14804; KEGG R01512; MetaNetX MNXR102538

10. D-Glyceraldehyde-3-phosphate:NADP+ oxidoreductase(phosphorylating) (GAPD_NADP), EC 1.2.1.13, 1.2.1.59
   Glyceraldehyde 3-phosphate + NADP+ + phosphate <=> 3-Phospho-D-glyceroyl phosphate + H+ + NADPH  (cytosol)
   Genes: 904725.3.1232_12.peg
   MetaNetX MNXR50925

11. Phosphoglycerate Mutase (PGM), EC 5.4.2.1, 5.4.2.11, 5.4.2.12
   D-Glycerate 2-phosphate <=> 3-Phospho-D-glycerate  (cytosol)
   Genes: 904725.3.1837_33.peg or 904725.3.2551_34.peg
   Rhea 15904; KEGG R01518; MetaNetX MNXR102547

12. Fructose-Bisphosphatase (FBP), EC 3.1.3.11
   D-Fructose 1,6-bisphosphate + H2O => D-Fructose 6-phosphate + phosphate  (cytosol)
   Genes: 904725.3.1006_9.peg
   MetaNetX MNXR99465

13. Glucose-6-Phosphate Isomerase (PGI), EC 5.3.1.9
   D-Glucose 6-phosphate <=> D-Fructose 6-phosphate  (cytosol)
   Genes: 904725.3.1935_27.peg
   MetaNetX MNXR102535

14. Phosphoglucomutase (PGMT), EC 5.4.2.2, 5.4.2.5, 5.4.2.8
   D-Glucose 1-phosphate <=> D-Glucose 6-phosphate  (cytosol)
   KEGG R08639; MetaNetX MNXR102548

15. Salicin 6 phosphate glucohydrolase (6PHBG2), EC 3.2.1.86
   H2O + Salicin 6-phosphate => 2-(Hydroxymethyl)phenol + beta-D-glucose 6-phosphate  (cytosol)
   Genes: SA21189_RS04845
   MetaNetX MNXR54928

16. Arbutin 6-phosphate glucohydrolase (AB6PGH), EC 3.2.1.86
   Arbutin 6-phosphate + H2O => D-Glucose 6-phosphate + Hydroquinone  (cytosol)
   Genes: SA21189_RS04845
   MetaNetX MNXR80352

17. Arbutin 6-phosphate glucohydrolase (AB6PGH2), EC 3.2.1.86
   Arbutin 6-phosphate + H2O => beta-D-glucose 6-phosphate + Hydroquinone  (cytosol)
   Genes: SA21189_RS04845
   MetaNetX MNXR79708

18. alcohol dehydrogenase (ethanol) (ALCD2x), EC 1.1.1.1, 1.1.1.71
   Ethanol + NAD+ <=> Acetaldehyde + H+ + NADH  (cytosol)
   Genes: SA21189_RS05380 or SA21189_RS08335
   Rhea 25293; KEGG R00754; MetaNetX MNXR95725

19. Aldehyde Dehydrogenase (Acetaldehyde, NAD) (ALDD2x), EC 1.2.1.3, 1.2.1.5
   Acetaldehyde + H2O + NAD+ => Acetate + 2 H+ + NADH  (cytosol)
   Genes: SA21189_RS10270 or SA21189_RS16530
   Rhea 25297; KEGG R00710; MetaNetX MNXR95749

20. Acetyl Coenzyme A Synthetase (ACS), EC 6.2.1.1
   Acetate + ATP + CoA => Acetyl-CoA + AMP + Diphosphate  (cytosol)
   Genes: SA21189_RS12675
   Rhea 23179; KEGG R00235; MetaNetX MNXR95413

21. pyruvate dehydrogenase (dihydrolipoamide) reversible (PDHbr), EC 2.3.1.12
   S-Acetyldihydrolipoamide + CoA <=> Acetyl-CoA + dihydrolipoamide  (cytosol)
   Genes: SA21189_RS07560
   MetaNetX MNXR55828

22. pyruvate dehydrogenase (dihydrolipoamide dehydrogenase) (PDHc), EC 1.8.1.4
   dihydrolipoamide + NAD+ => H+ + lipoamide + NADH  (cytosol)
   Genes: SA21189_RS14645 or SA21189_RS07555 or SA21189_RS08435
   MetaNetX MNXR55548

23. Thiamin diphosphate carboxylase (THMPPC)
   Acetaldehyde + Thiamine diphosphate <=> Hydroxy ethyl Thiamin diphosphate  (cytosol)
   Genes: SA21189_RS05190
   MetaNetX MNXR73687

24. aldehyde dehydrogenase D glyceraldehyde NAD (ALDD8x)
   D-Glyceraldehyde + H2O + NAD+ => D-glycerate + 2 H+ + NADH  (cytosol)
   Genes: SA21189_RS10270 or SA21189_RS16530

25. 6-phospho-beta-glucosidase (BGLA1), EC 3.2.1.86
   6-Phospho-beta-D-glucosyl-(1,4)-D-glucose + H2O => D-Glucose 6-phosphate + D-glucose  (cytosol)
   Genes: SA21189_RS04845
   MetaNetX MNXR93692

26. aldose 1-epimerase (glucose), reversible (GALM1r), EC 5.1.3.3
   beta D-glucose <=> D-glucose  (cytosol)
   Genes: SA21189_RS14135
   MetaNetX MNXR93728

27. Hexokinase (D-Glucose:ATP) (HEX1), EC 2.7.1.1, 2.7.1.2
   ATP + D-glucose => ADP + D-Glucose 6-phosphate + H+  (cytosol)
   Genes: SA21189_RS11075
   Rhea 17828; KEGG R00299; MetaNetX MNXR100612

28. Enolase (ENO), EC 4.2.1.11
   D-Glycerate 2-phosphate <=> H2O + Phosphoenolpyruvate  (cytosol)
   Genes: 904725.3.2550_3.peg
   Rhea 10167; KEGG R00658; MetaNetX MNXR97932

29. Pyruvate Kinase (PYK), EC 2.7.1.40
   ADP + H+ + Phosphoenolpyruvate => ATP + Pyruvate  (cytosol)
   Genes: 904725.3.1692_36.peg
   Rhea 18160; KEGG R00200; MetaNetX MNXR103371

30. L-Lactate Dehydrogenase (LDH_L), EC 1.1.1.27
   L-lactate + NAD+ <=> H+ + NADH + Pyruvate  (cytosol)
   Genes: SA21189_RS09590 or SA21189_RS04965
   Rhea 23447; KEGG R00703; MetaNetX MNXR101040

31. fructose-1-phosphate kinase (FRUK), EC 2.7.1.56
   ATP + D-Fructose 1-phosphate => ADP + D-Fructose 1,6-bisphosphate + H+  (cytosol)
   Genes: SA21189_RS16145 and SA21189_RS10825
   MetaNetX MNXR2301

32. ATPD-glucose 6-phosphotransferase (HEXb), EC 2.7.1.1
   ATP + beta D-glucose => ADP + beta-D-glucose 6-phosphate + H+  (cytosol)
   Genes: SA21189_RS11075
   MetaNetX MNXR5673

33. Phosphofructokinase (PFK_2), EC 2.7.1.11
   ATP + D-Tagatose 6-phosphate => ADP + H+ + D-Tagatose 1,6-biphosphate  (cytosol)
   Genes: (SA21189_RS16145 and SA21189_RS10825) or SA21189_RS12500
   MetaNetX MNXR4173